Ascorbate and aldarate metabolism in an organism or community that the file does not name
Subsystem of myb71_corrected (jotech/gapseq), a genome-scale metabolic model of an organism or community that the file does not name. It holds 5 reactions and 5 genes.
The model file names no subsystems; reactions are grouped by the subsystem or pathway that their identifiers have in BiGG, VMH, KEGG or MetaCyc, so a group may be only a fragment of its pathway.

- D-Mucic acid -> H2O + 5-Dehydro-4-deoxy-D-glucarate in the cytosol_0. galactarate hydro lyase 5 dehydro 4 deoxy D glucarate forming (EC 4.2.1.42), encoded by (fig|6666666.289771.peg.573) or (fig|6666666.289771.peg.616).
- 5-Dehydro-4-deoxy-D-glucarate <-> Pyruvate + Tartronate semialdehyde in the cytosol_0. 5-Dehydro-4-deoxy-D-glucarate tartronate-semialdehyde-lyase (EC 4.1.2.20), encoded by fig|6666666.289771.peg.1119.
- Pyruvate + Tartronate semialdehyde <-> 2-Dehydro-3-deoxy-D-glucarate in the cytosol_0. rxn02346 (EC 4.1.2.20), encoded by fig|6666666.289771.peg.1119.
- Phosphate + H+ + GDP-L-galactose -> GDP + L-Galactose 1-phosphate in the cytosol_0. rxn07493 (EC 2.7.7.-, 2.7.7.69), encoded by fig|6666666.289771.peg.1988.
- 2-Dehydro-3-deoxy-L-pentonate -> H2O + 2,5-Dioxopentanoate in the cytosol_0. 2-Dehydro-3-deoxy-L-arabinonate hydro-lyase (EC 4.2.1.141, 4.2.1.43), encoded by fig|6666666.289771.peg.4520.